Generic genome-scale metabolic model of Homo sapiens (WalhoutLab/eFPA): Retinol metabolism
Organism: Homo sapiens
86 reactions and 128 genes.

1. NADP-Retinol Dehydrogenase, EC 1.1.1.300
   NADP+ + retinol -> H+ + NADPH + retinal  (endoplasmic reticulum)
   Genes: RDH11 or DHRS9 or RDH8 or RDH10 or RDH12 or DHRS3

2. Retinal:NAD+ Oxidoreductase, EC 1.2.1.36
   H2O + NAD+ + retinal -> 2 H+ + NADH + retinoate  (endoplasmic reticulum)
   Genes: ALDH1A2 or ALDH1A1

3. HMR_6658, EC 1.14.14.1
   H+ + NADPH + O2 + retinoate -> 18-hydroxy-all-trans-retinoate + H2O + NADP+  (endoplasmic reticulum)
   Genes: CYP3A43 or CYP2D6 or CYP3A5 or CYP2C18 or CYP2E1 or CYP2J2 or CYP19A1 or CYP1B1 or CYP2C9 or CYP2C8 or CYP1A1 or CYP1A2 or CYP4B1 or CYP2U1 or CYP3A4 or CYP3A7 or CYP2C19 or CYP2S1 or CYP4F11 or CYP4Z1 or CYP4F12 or CYP4X1 or CYP4F8 or CYP2B6 or CYP2F1 or CYP2A13 or CYP2A7 or CYP2A6
   Evidence: PMID 12091498, 10823918

4. HMR_6660
   9-cis-retinoate <-> retinoate  (endoplasmic reticulum)
   Evidence: PMID 9647871

5. HMR_6662
   13-cis-retinoate <-> retinoate  (endoplasmic reticulum)
   Evidence: PMID 9647871

6. HMR_6674, EC 1.2.1.36
   13-cis-retinal + H2O + NAD+ <-> 2 H+ + NADH + retinoate  (endoplasmic reticulum)
   Genes: ALDH1A2 or ALDH1A1
   Evidence: PMID 10559215

7. HMR_6701, EC 1.14.-.-
   H+ + NADPH + O2 + retinoate -> 4-hydroxy-all-trans-retinoate + H2O + NADP+  (endoplasmic reticulum)
   Genes: CYP26A1

8. HMR_6703, EC 1.14.-.-
   4-hydroxy-all-trans-retinoate + H+ + NADPH + O2 -> 4-oxo-all-trans-retinoate + 2 H2O + NADP+  (endoplasmic reticulum)
   Genes: CYP26B1

9. HMR_6705, EC 2.4.1.17
   4-hydroxy-all-trans-retinoate + UDP-glucuronate -> H+ + rac-4-hydroxy-4-O-(beta-D-glucuronide)-all-trans-retinoate + UDP  (endoplasmic reticulum)
   Genes: UGT2B10 or UGT2A3 or UGT2B28 or UGT3A1 or UGT2B4 or UGT1A6 or UGT3A2 or UGT2B7 or UGT2A1 or UGT2B15 or UGT2B17 or UGT2B11 or UGT1A5 or UGT1A9 or UGT1A1 or ENSG00000242366 or UGT1A10 or UGT1A3 or UGT1A7 or UGT1A4

10. HMR_8713, EC 2.4.1.17
   retinoate + UDP-glucuronate -> retinoyl-glucuronide + UDP  (endoplasmic reticulum)
   Genes: UGT1A1 or ENSG00000242366 or UGT1A10

11. HMR_6649, EC 1.14.14.1
   H+ + NADPH + O2 + retinal -> 4-OH-retinal + H2O + NADP+  (endoplasmic reticulum)
   Genes: CYP1A2
   Evidence: PMID 9647871

12. HMR_6650
   retinal -> 9-cis-retinal  (endoplasmic reticulum)
   Genes: RBP2 or RBP1
   Evidence: PMID 9647871

13. HMR_6652, EC 1.2.1.36
   9-cis-retinal + H2O + NAD+ <-> 9-cis-retinoate + 2 H+ + NADH  (endoplasmic reticulum)
   Genes: ALDH1A2 or ALDH1A1
   Evidence: PMID 11007799, 11279029, 10559215

14. HMR_6665, EC 1.14.-.-
   9-cis-retinoate + NADPH + O2 -> 4-oxo-9-cis-retinoate + H+ + H2O + NADP+  (endoplasmic reticulum)
   Genes: CYP26B1
   Evidence: PMID 12091498, 10823918

15. HMR_6669, EC 2.4.1.17
   4-oxo-9-cis-retinoate + UDP-glucuronate -> 4-oxo-9-cis-retinoyl-beta-glucuronide + UDP  (endoplasmic reticulum)
   Genes: UGT2B10 or UGT2A3 or UGT2B28 or UGT3A1 or UGT2B4 or UGT1A6 or UGT3A2 or UGT2B7 or UGT2A1 or UGT2B15 or UGT2B17 or UGT2B11 or UGT1A5 or UGT1A9 or UGT1A1 or ENSG00000242366 or UGT1A10 or UGT1A3 or UGT1A7 or UGT1A4
   Evidence: PMID 8295481

16. HMR_6667, EC 2.4.1.17
   9-cis-retinoate + UDP-glucuronate -> 9-cis-retinoyl-beta-D-glucuronide + UDP  (endoplasmic reticulum)
   Genes: UGT2B10 or UGT2A3 or UGT2B28 or UGT3A1 or UGT2B4 or UGT1A6 or UGT3A2 or UGT2B7 or UGT2A1 or UGT2B15 or UGT2B17 or UGT2B11 or UGT1A5 or UGT1A9 or UGT1A1 or ENSG00000242366 or UGT1A10 or UGT1A3 or UGT1A7 or UGT1A4
   Evidence: PMID 8295481

17. HMR_6654, EC 1.14.14.1
   9-cis-retinal + H+ + NADPH + O2 -> 4-OH-9-cis-retinal + H2O + NADP+  (endoplasmic reticulum)
   Genes: CYP1A2
   Evidence: PMID 9647871

18. HMR_6656, EC 1.14.14.1
   4-OH-9-cis-retinal + H+ + NADPH + O2 -> 4-oxo-9-cis-retinal + 2 H2O + NADP+  (endoplasmic reticulum)
   Genes: CYP1A2

19. HMR_6673
   13-cis-retinal <-> retinal  (endoplasmic reticulum)
   Evidence: PMID 9647871

20. Alcohol Dehydrogenase, EC 1.1.1.1, 1.1.1.105
   NAD+ + retinol -> H+ + NADH + retinal  (endoplasmic reticulum)
   Genes: HSD17B6 or RDH5 or ADHFE1 or SDR16C5 or ADH6 or ADH1A or ADH7 or ADH1B or ADH5 or ADH4 or ADH1C

21. HMR_6642, EC 1.14.-.-
   H+ + NADPH + O2 + retinol -> 4-hydroxyvitamin A1 + H2O + NADP+  (endoplasmic reticulum)
   Genes: CYP26B1
   Evidence: PMID 9581846

22. HMR_6644, EC 1.1.1.105
   9-cis-retinal + H+ + NADH <-> 9-cis-retinol + NAD+  (cytosol)
   Genes: HSD17B6 or RDH5 or RDH16 or RLBP1 or DHRS4 or SDR16C5 or DHRS4L2 or RBP3

23. HMR_6653, EC 1.14.14.1
   9-cis-retinal + H+ + NADPH + O2 -> 4-OH-9-cis-retinal + H2O + NADP+  (cytosol)
   Genes: CYP1A2
   Evidence: PMID 9647871

24. HMR_6655, EC 1.14.14.1
   4-OH-9-cis-retinal + H+ + NADPH + O2 -> 4-oxo-9-cis-retinal + 2 H2O + NADP+  (cytosol)
   Genes: CYP1A2

25. HMR_6663, EC 5.-.-.-
   9,13-cis-retinoate <-> 9-cis-retinoate  (cytosol)
   Evidence: PMID 9380738

26. HMR_6659
   9-cis-retinoate <-> retinoate  (cytosol)
   Evidence: PMID 9647871

27. HMR_6657, EC 1.14.14.1
   H+ + NADPH + O2 + retinoate -> 18-hydroxy-all-trans-retinoate + H2O + NADP+  (cytosol)
   Genes: CYP3A43 or CYP2D6 or CYP3A5 or CYP2C18 or CYP2E1 or CYP2J2 or CYP19A1 or CYP1B1 or CYP2C9 or CYP2C8 or CYP1A1 or CYP1A2 or CYP4B1 or CYP2U1 or CYP3A4 or CYP3A7 or CYP2C19 or CYP2S1 or CYP4F11 or CYP4Z1 or CYP4F12 or CYP4X1 or CYP4F8 or CYP2B6 or CYP2F1 or CYP2A13 or CYP2A7 or CYP2A6
   Evidence: PMID 12091498, 10823918

28. HMR_6661
   13-cis-retinoate <-> retinoate  (cytosol)
   Genes: GSTM1
   Evidence: PMID 9647871

29. HMR_6700, EC 1.14.-.-
   H+ + NADPH + O2 + retinoate -> 4-hydroxy-all-trans-retinoate + H2O + NADP+  (cytosol)
   Genes: CYP26A1

30. HMR_6702, EC 1.14.-.-
   4-hydroxy-all-trans-retinoate + H+ + NADPH + O2 -> 4-oxo-all-trans-retinoate + 2 H2O + NADP+  (cytosol)
   Genes: CYP26B1

31. HMR_6704, EC 2.4.1.17
   4-hydroxy-all-trans-retinoate + UDP-glucuronate -> H+ + rac-4-hydroxy-4-O-(beta-D-glucuronide)-all-trans-retinoate + UDP  (cytosol)
   Genes: UGT2B10 or UGT2A3 or UGT2B28 or UGT3A1 or UGT2B4 or UGT1A6 or UGT3A2 or UGT2B7 or UGT2A1 or UGT2B15 or UGT2B17 or UGT2B11 or UGT1A5 or UGT1A9 or UGT1A1 or ENSG00000242366 or UGT1A10 or UGT1A3 or UGT1A7 or UGT1A4

32. HMR_8698
   2 H+ + NADPH + retinoate <-> H2O + NADP+ + retinal  (cytosol)

33. HMR_6646, EC 1.2.1.36
   H2O + NAD+ + retinal -> 2 H+ + NADH + retinoate  (cytosol)
   Genes: ALDH1A2 or ALDH1A1

34. HMR_8700
   H+ + NADPH + O2 + retinoate -> 4-hydroxyretinoic acid + H2O + NADP+  (cytosol)
   Genes: CYP2J2 or CYP2C9 or CYP2C8

35. HMR_8703
   O2 + 2 retinoate -> 2 4-oxo-13-cis-retinoate  (cytosol)

36. HMR_8704
   13-cis-oxo-retinoate <-> 4-oxo-13-cis-retinoate  (cytosol)

37. HMR_8712
   ATP + CoA + retinoate -> AMP + PPi + retinoyl-CoA  (cytosol)

38. HMR_6648, EC 1.14.14.1
   H+ + NADPH + O2 + retinal -> 4-OH-retinal + H2O + NADP+  (cytosol)
   Genes: CYP1A2
   Evidence: PMID 9647871

39. HMR_6651
   retinal -> 11-cis-retinal  (cytosol)
   Genes: RBP2 or RBP1

40. HMR_6638, EC 1.1.1.105
   11-cis-retinal + H+ + NADH <-> 11-cis-retinol + NAD+  (cytosol)
   Genes: HSD17B6 or RDH5 or RDH16 or RLBP1 or DHRS4 or SDR16C5 or DHRS4L2 or RBP3

41. HMR_6639, EC 2.3.1.135, 2.3.1.75
   11-cis-retinol + PC-LD pool -> 1-lysolecithin pool + retinyl-ester  (cytosol)
   Genes: DGAT2 or RBP2 or RBP1 or LRAT or AWAT2 or DGAT1 or AWAT1

42. HMR_6636, EC 3.1.1.1, 3.1.1.3
   H2O + retinyl-ester -> H+ + retinol + fatty acid pool  (cytosol)
   Genes: PNPLA4 or LIPE or PNPLA3 or LIPG or AADAC or DAGLA or RBP4 or CES5A or DAGLB or LIPC or CEL or CES3 or CES2 or PNLIP or PNPLA2 or LIPF or PNLIPRP1 or CES1 or PNLIPRP3 or PNLIPRP2

43. HMR_6630, EC 1.1.1.300
   NADP+ + retinol -> H+ + NADPH + retinal  (cytosol)
   Genes: RDH11 or DHRS9 or RDH8 or RDH10 or RDH12 or DHRS3

44. HMR 6672
   13-cis-retinal <-> retinal  (cytosol)
   Evidence: PMID 9647871

45. HMR_6690
   APE + H+ + H2O <-> PE-LD pool + retinal  (cytosol)

46. HMR_6691
   A2PE-H2 + H2O <-> APE + H+ + retinal  (cytosol)

47. HMR_8702
   9-cis-retinal <-> retinal  (cytosol)

48. HMR_6631, EC 1.1.1.1, 1.1.1.105
   NAD+ + retinol -> H+ + NADH + retinal  (cytosol)
   Genes: HSD17B6 or RDH5 or ADHFE1 or SDR16C5 or ADH6 or ADH1A or ADH7 or ADH1B or ADH5 or ADH4 or ADH1C

49. HMR_6634, EC 1.14.-.-
   NADPH + O2 + retinol -> 4-oxoretinol + H+ + H2O + NADP+  (cytosol)
   Genes: CYP26A1

50. HMR_6635, EC 2.3.1.135, 2.3.1.75
   PC-LD pool + retinol -> 1-lysolecithin pool + retinyl-ester  (cytosol)
   Genes: DGAT2 or RBP2 or RBP1 or LRAT or AWAT2 or DGAT1 or AWAT1

51. HMR_6637, EC 3.1.1.64
   H2O + retinyl-ester -> 11-cis-retinol + H+ + fatty acid pool  (cytosol)
   Genes: RPE65

52. HMR_6671, EC 2.3.1.75, 2.3.1.76, 2.3.1.135
   11-cis-retinol + palmitoyl-CoA <-> 11-cis-retinyl-palmitate + CoA  (cytosol)
   Genes: DGAT2 or LRAT or AWAT2 or DGAT1 or AWAT1

53. HMR_8709, EC 1.1.1.105
   11-cis-retinal + H+ + NADPH <-> 11-cis-retinol + NADP+  (cytosol)
   Genes: HSD17B6 or RDH5 or RDH16 or RLBP1 or DHRS4 or SDR16C5 or DHRS4L2 or RBP3

54. HMR_8711
   11-cis-retinol <-> retinol  (cytosol)

55. HMR_6640, EC 4.2.1.-
   retinol -> anhydroretinol + H2O  (cytosol)
   Genes: RPP14 or SCARF2
   Evidence: PMID 9581846

56. HMR_6641, EC 1.14.-.-
   H+ + NADPH + O2 + retinol -> 4-hydroxyvitamin A1 + H2O + NADP+  (cytosol)
   Genes: CYP26B1
   Evidence: PMID 9581846

57. HMR_6643
   retinol -> 9-cis-retinol  (cytosol)
   Genes: RBP2 or RBP1

58. HMR_6645
   retinol -> 13-cis-retinol  (cytosol)
   Genes: RBP2 or RBP1

59. HMR_8710, EC 1.1.1.315
   13-cis-retinal + H+ + NADH <-> 13-cis-retinol + NAD+  (cytosol)
   Genes: RDH5

60. HMR_6664, EC 1.14.-.-
   9-cis-retinoate + NADPH + O2 -> 4-oxo-9-cis-retinoate + H+ + H2O + NADP+  (cytosol)
   Genes: CYP26B1
   Evidence: PMID 12091498, 10823918

61. HMR_6668, EC 2.4.1.17
   4-oxo-9-cis-retinoate + UDP-glucuronate <-> 4-oxo-9-cis-retinoyl-beta-glucuronide + UDP  (cytosol)
   Genes: UGT2B10 or UGT2A3 or UGT2B28 or UGT3A1 or UGT2B4 or UGT1A6 or UGT3A2 or UGT2B7 or UGT2A1 or UGT2B15 or UGT2B17 or UGT2B11 or UGT1A5 or UGT1A9 or UGT1A1 or ENSG00000242366 or UGT1A10 or UGT1A3 or UGT1A7 or UGT1A4
   Evidence: PMID 8295481

62. HMR_6670, EC 1.1.1.-
   4-oxo-9-cis-retinoate + H+ + NADPH <-> 9-cis-4-oxo-13,14-dihydro-retinoate + NADP+  (cytosol)
   Genes: HSD17B14 or HSD3B7 or DHRS2 or HTATIP2 or RDH10 or MDH1B or RDH12 or CBR4 or CTBP1 or RDH13 or BDH2 or HSD11B1L or SDR9C7 or SDR16C5 or HSD11B2 or SDR42E2 or SDR42E1 or WWOX or AKR1C1 or ADH5 or AKR1B10 or HSD17B11 or AKR1C4 or HSD17B8 or AKR1B15 or RDH14
   Evidence: PMID 12117568

63. HMR_6666, EC 2.4.1.17
   9-cis-retinoate + UDP-glucuronate -> 9-cis-retinoyl-beta-D-glucuronide + UDP  (cytosol)
   Genes: UGT2B10 or UGT2A3 or UGT2B28 or UGT3A1 or UGT2B4 or UGT1A6 or UGT3A2 or UGT2B7 or UGT2A1 or UGT2B15 or UGT2B17 or UGT2B11 or UGT1A5 or UGT1A9 or UGT1A1 or ENSG00000242366 or UGT1A10 or UGT1A3 or UGT1A7 or UGT1A4
   Evidence: PMID 8295481

64. HMR_6675, EC 1.2.1.36
   13-cis-retinal + H2O + NAD+ <-> 13-cis-retinoate + 2 H+ + NADH  (cytosol)
   Genes: ALDH1A2 or ALDH1A1
   Evidence: PMID 10559215, 11007799

65. HMR_6679, EC 2.4.1.17
   13-cis-retinoate + UDP-glucuronate -> 13-cis-retinoyl-glucuronide + UDP  (cytosol)
   Genes: UGT2B10 or UGT2A3 or UGT2B28 or UGT3A1 or UGT2B4 or UGT1A6 or UGT3A2 or UGT2B7 or UGT2A1 or UGT2B15 or UGT2B17 or UGT2B11 or UGT1A5 or UGT1A9 or UGT1A1 or ENSG00000242366 or UGT1A10 or UGT1A3 or UGT1A7 or UGT1A4
   Evidence: PMID 10702251

66. HMR_6681, EC 1.14.-.-
   13-cis-retinoate + H+ + NADPH + O2 -> 4-oxo-13-cis-retinoate + H2O + NADP+  (cytosol)
   Genes: CYP26B1
   Evidence: PMID 12091498, 10823918

67. HMR_6683, EC 1.14.-.-
   13-cis-retinoate + H+ + NADPH + O2 -> 5,6-epoxy-13-cis-retinoate + H2O + NADP+  (cytosol)
   Genes: CYP26B1
   Evidence: PMID 11221542

68. HMR_6685, EC 2.4.1.17
   5,6-epoxy-13-cis-retinoate + UDP-glucuronate -> rac-5,6-epoxy-retinoyl-beta-D-glucuronide + UDP  (cytosol)
   Genes: UGT2B10 or UGT2A3 or UGT2B28 or UGT3A1 or UGT2B4 or UGT1A6 or UGT3A2 or UGT2B7 or UGT2A1 or UGT2B15 or UGT2B17 or UGT2B11 or UGT1A5 or UGT1A9 or UGT1A1 or ENSG00000242366 or UGT1A10 or UGT1A3 or UGT1A7 or UGT1A4
   Evidence: PMID 10702251

69. HMR_6687, EC 1.14.-.-
   13-cis-retinoate + H+ + NADPH + O2 -> 5,8-epoxy-13-cis-retinoate + H2O + NADP+  (cytosol)
   Genes: CYP26B1
   Evidence: PMID 11221542

70. HMR_8699
   13-cis-retinal + H2O + NADP+ <-> 13-cis-retinoate + 2 H+ + NADPH  (cytosol)

71. HMR_8706
   2 13-cis-retinoate + O2 -> 2 13-cis-oxo-retinoate  (cytosol)

72. HMR_6676, EC 1.2.1.36
   13-cis-retinal + H2O + NAD+ <-> 13-cis-retinoate + 2 H+ + NADH  (endoplasmic reticulum)
   Genes: ALDH1A2 or ALDH1A1
   Evidence: PMID 10559215, 11007799

73. HMR_6680, EC 2.4.1.17
   13-cis-retinoate + UDP-glucuronate -> 13-cis-retinoyl-beta-D-glucuronide + UDP  (endoplasmic reticulum)
   Genes: UGT2B10 or UGT2A3 or UGT2B28 or UGT3A1 or UGT2B4 or UGT1A6 or UGT3A2 or UGT2B7 or UGT2A1 or UGT2B15 or UGT2B17 or UGT2B11 or UGT1A5 or UGT1A9 or UGT1A1 or ENSG00000242366 or UGT1A10 or UGT1A3 or UGT1A7 or UGT1A4
   Evidence: PMID 10702251

74. HMR_6682, EC 1.14.-.-
   13-cis-retinoate + H+ + NADPH + O2 -> 4-oxo-13-cis-retinoate + H2O + NADP+  (endoplasmic reticulum)
   Genes: CYP26B1
   Evidence: PMID 12091498, 10823918

75. HMR_6684, EC 1.14.-.-
   13-cis-retinoate + H+ + NADPH + O2 -> 5,6-epoxy-13-cis-retinoate + H2O + NADP+  (endoplasmic reticulum)
   Genes: CYP26B1
   Evidence: PMID 11221542

76. HMR_6686, EC 2.4.1.17
   5,6-epoxy-13-cis-retinoate + UDP-glucuronate -> rac-5,6-epoxy-retinoyl-beta-D-glucuronide + UDP  (endoplasmic reticulum)
   Genes: UGT2B10 or UGT2A3 or UGT2B28 or UGT3A1 or UGT2B4 or UGT1A6 or UGT3A2 or UGT2B7 or UGT2A1 or UGT2B15 or UGT2B17 or UGT2B11 or UGT1A5 or UGT1A9 or UGT1A1 or ENSG00000242366 or UGT1A10 or UGT1A3 or UGT1A7 or UGT1A4
   Evidence: PMID 10702251

77. HMR_8717, EC 2.4.1.17
   13-cis-retinoate + UDP-glucuronate -> 13-cis-retinoyl-glucuronide + UDP  (endoplasmic reticulum)
   Genes: UGT1A1 or ENSG00000242366 or UGT1A10

78. HMR_6677, EC 1.14.-.-
   13-cis-retinal + H+ + NADPH + O2 -> 4-OH-13-cis-retinal + H2O + NADP+  (cytosol)
   Genes: CYP26A1
   Evidence: PMID 9647871

79. HMR_6678, EC 1.14.-.-
   13-cis-retinal + H+ + NADPH + O2 -> 4-OH-13-cis-retinal + H2O + NADP+  (endoplasmic reticulum)
   Genes: CYP26A1
   Evidence: PMID 9647871

80. HMR_6692
   A2PE-H2 + FAD <-> A2PE + FADH2  (cytosol)

81. HMR_6693
   A2PE + H2O <-> H+ + N-retinylidene-N-retinylethanolamine + phosphatidate-LD-PE pool  (cytosol)

82. HMR_6694
   N-retinylidene-N-retinylethanolamine <-> iso-A2E(13-cis)  (cytosol)
   Evidence: PMID 10852960, 11756445

83. HMR_6695
   N-retinylidene-N-retinylethanolamine <-> iso-A2E(11-cis)  (cytosol)
   Evidence: PMID 11756445, 10852960

84. HMR_6697
   N-retinylidene-N-retinylethanolamine <-> iso-A2E(9-cis)  (cytosol)
   Evidence: PMID 10852960, 11756445

85. HMR_6699
   N-retinylidene-N-retinylethanolamine <-> iso-A2E(9,13-di-cis)  (cytosol)
   Evidence: PMID 11756445, 10852960

86. HMR_8697, EC 3.1.6.14
   beta-carotene + O2 -> 2 retinal  (cytosol)
   Genes: BCO1